2-Oxocarboxylic acid metabolism - Bradyrhizobium septentrionale
KEGG pathway bsep01210
Organism: Bradyrhizobium septentrionale (Prokaryotes > Bacteria > Alphaproteobacteria > Bradyrhizobium)
Derived from the reference map by orthology, which does not show that the pathway is active here.
Class: Pathway map

Valine/isoleucine biosynthesis, pyruvate => valine / 2-oxobutanoate => isoleucine (module M00019, complete in this genome)
(1) Pyruvate => (S)-2-Acetolactate. (S)-2-Acetolactate + CO2 <=> 2 Pyruvate (R00226, EC 2.2.1.6). Catalysed by acetolactate synthase I/II/III large subunit: HAP48_0002405, HAP48_0012595, HAP48_0025390, HAP48_0025750, HAP48_0030750, HAP48_0034200; acetolactate synthase I/III small subunit: ilvN (HAP48_0002395).
(2) (S)-2-Acetolactate <=> 3-Hydroxy-3-methyl-2-oxobutanoic acid (R05071, EC 1.1.1.86). Catalysed by ketol-acid reductoisomerase: ilvC (HAP48_0002375).
(3) 3-Hydroxy-3-methyl-2-oxobutanoic acid => (R)-2,3-Dihydroxy-3-methylbutanoate. (R)-2,3-Dihydroxy-3-methylbutanoate + NADP+ <=> 3-Hydroxy-3-methyl-2-oxobutanoic acid + NADPH + H+ (R04440, EC 1.1.1.86). Catalysed by ketol-acid reductoisomerase: ilvC.
* Alternative to steps 2-3: (S)-2-Acetolactate => (R)-2,3-Dihydroxy-3-methylbutanoate. (R)-2,3-Dihydroxy-3-methylbutanoate + NADP+ <=> (S)-2-Acetolactate + NADPH + H+ (R04439, EC 1.1.1.86). Catalysed by ketol-acid reductoisomerase: ilvC.
(4) (R)-2,3-Dihydroxy-3-methylbutanoate => 3-Methyl-2-oxobutanoic acid. (R)-2,3-Dihydroxy-3-methylbutanoate <=> 3-Methyl-2-oxobutanoic acid + H2O (R04441, EC 4.2.1.9). Catalysed by dihydroxy-acid dehydratase: ilvD (HAP48_0032085), ilvD (HAP48_0039215).
(5) 3-Methyl-2-oxobutanoic acid <=> L-Valine. L-Valine + 2-Oxoglutarate <=> 3-Methyl-2-oxobutanoic acid + L-Glutamate (R01214, EC 2.6.1.42). Catalysed by branched-chain amino acid aminotransferase: HAP48_0022400.
(6) New starting compound: 2-Oxobutanoate => (S)-2-Aceto-2-hydroxybutanoate. Pyruvate + 2-Oxobutanoate <=> (S)-2-Aceto-2-hydroxybutanoate + CO2 (R08648, EC 2.2.1.6). Catalysed by acetolactate synthase I/II/III large subunit: HAP48_0002405, HAP48_0012595, HAP48_0025390, HAP48_0025750, HAP48_0030750, HAP48_0034200; acetolactate synthase I/III small subunit: ilvN.
(7) (S)-2-Aceto-2-hydroxybutanoate <=> (R)-3-Hydroxy-3-methyl-2-oxopentanoate (R05069, EC 1.1.1.86). Catalysed by ketol-acid reductoisomerase: ilvC.
(8) (R)-3-Hydroxy-3-methyl-2-oxopentanoate => (R)-2,3-Dihydroxy-3-methylpentanoate. (R)-2,3-Dihydroxy-3-methylpentanoate + NADP+ <=> (R)-3-Hydroxy-3-methyl-2-oxopentanoate + NADPH + H+ (R05068, EC 1.1.1.86). Catalysed by ketol-acid reductoisomerase: ilvC.
(9) (R)-2,3-Dihydroxy-3-methylpentanoate => (S)-3-Methyl-2-oxopentanoic acid. (R)-2,3-Dihydroxy-3-methylpentanoate <=> (S)-3-Methyl-2-oxopentanoic acid + H2O (R05070, EC 4.2.1.9). Catalysed by dihydroxy-acid dehydratase: ilvD.
(10) (S)-3-Methyl-2-oxopentanoic acid <=> L-Isoleucine. L-Isoleucine + 2-Oxoglutarate <=> (S)-3-Methyl-2-oxopentanoic acid + L-Glutamate (R02199, EC 2.6.1.42). Catalysed by branched-chain amino acid aminotransferase: HAP48_0022400.

Citrate cycle, first carbon oxidation, oxaloacetate => 2-oxoglutarate (module M00010, complete in this genome)
(1) Oxaloacetate + Acetyl-CoA => Citrate. Citrate + CoA <=> Acetyl-CoA + H2O + Oxaloacetate (R00351, EC 2.3.3.1, 2.3.3.5). Catalysed by citrate synthase: HAP48_0017770, HAP48_0017775, gltA (HAP48_0040380); 2-methylcitrate synthase: prpC (HAP48_0038500).
(2) Citrate => Isocitrate. Citrate <=> cis-Aconitate + H2O (R01325, EC 4.2.1.3). Catalysed by aconitate hydratase: acnA (HAP48_0014235). Then: Isocitrate <=> cis-Aconitate + H2O (R01900, EC 4.2.1.3). Catalysed by aconitate hydratase: acnA. Alternatively: Citrate <=> Isocitrate (R01324, EC 4.2.1.3). Catalysed by aconitate hydratase: acnA.
(3) Isocitrate => 2-Oxoglutarate. Isocitrate + NADP+ <=> Oxalosuccinate + NADPH + H+ (R01899, EC 1.1.1.42). Catalysed by isocitrate dehydrogenase: HAP48_0046420. Then: Oxalosuccinate <=> 2-Oxoglutarate + CO2 (R00268, EC 1.1.1.42). Catalysed by isocitrate dehydrogenase: HAP48_0046420. Alternatively: Isocitrate + NADP+ <=> 2-Oxoglutarate + CO2 + NADPH + H+ (R00267, EC 1.1.1.42). Catalysed by isocitrate dehydrogenase: HAP48_0046420.

Ornithine biosynthesis, glutamate => ornithine (module M00028, complete in this genome)
(1) L-Glutamate => N-Acetyl-L-glutamate. Acetyl-CoA + L-Glutamate <=> CoA + N-Acetyl-L-glutamate (R00259, EC 2.3.1.1). Catalysed by glutamate N-acetyltransferase / amino-acid N-acetyltransferase: argJ (HAP48_0017645).
(2) N-Acetyl-L-glutamate => N-Acetyl-L-glutamate 5-phosphate. ATP + N-Acetyl-L-glutamate <=> ADP + N-Acetyl-L-glutamate 5-phosphate (R02649, EC 2.7.2.8). Catalysed by acetylglutamate kinase: argB (HAP48_0012720).
(3) N-Acetyl-L-glutamate 5-phosphate => N-Acetyl-L-glutamate 5-semialdehyde. N-Acetyl-L-glutamate 5-semialdehyde + Orthophosphate + NADP+ <=> N-Acetyl-L-glutamate 5-phosphate + NADPH + H+ (R03443, EC 1.2.1.38). Catalysed by N-acetyl-gamma-glutamyl-phosphate reductase: argC (HAP48_0037100).
(4) N-Acetyl-L-glutamate 5-semialdehyde => N-Acetylornithine. N-Acetylornithine + 2-Oxoglutarate <=> N-Acetyl-L-glutamate 5-semialdehyde + L-Glutamate (R02283, EC 2.6.1.11). Catalysed by acetylornithine/N-succinyldiaminopimelate aminotransferase: HAP48_0011805, HAP48_0038190.
(5) N-Acetylornithine => L-Ornithine. N-Acetylornithine + H2O <=> Acetate + L-Ornithine (R00669, EC 3.5.1.16). Catalysed by acetylornithine deacetylase: HAP48_0036260, argE (HAP48_0044095), HAP48_0045535. Alternatively: N-Acetylornithine + L-Glutamate <=> L-Ornithine + N-Acetyl-L-glutamate (R02282, EC 2.3.1.35). Catalysed by glutamate N-acetyltransferase / amino-acid N-acetyltransferase: argJ.

Leucine biosynthesis, 2-oxoisovalerate => 2-oxoisocaproate (module M00432, complete in this genome)
(1) 3-Methyl-2-oxobutanoic acid + Acetyl-CoA => alpha-Isopropylmalate. alpha-Isopropylmalate + CoA <=> Acetyl-CoA + 3-Methyl-2-oxobutanoic acid + H2O (R01213, EC 2.3.3.13). Catalysed by 2-isopropylmalate synthase: HAP48_0002190, cimA (HAP48_0034070).
(2) alpha-Isopropylmalate => (2R,3S)-3-Isopropylmalate. alpha-Isopropylmalate <=> 2-Isopropylmaleate + H2O (R03968, EC 4.2.1.33). Catalysed by 3-isopropylmalate/(R)-2-methylmalate dehydratase large subunit: leuC (HAP48_0007480), leuC (HAP48_0014360), HAP48_0044350; 3-isopropylmalate/(R)-2-methylmalate dehydratase small subunit: leuD (HAP48_0007475), leuD (HAP48_0014410), HAP48_0044355. Then: (2R,3S)-3-Isopropylmalate <=> 2-Isopropylmaleate + H2O (R04001, EC 4.2.1.33). Catalysed by 3-isopropylmalate/(R)-2-methylmalate dehydratase large subunit: leuC, HAP48_0044350; 3-isopropylmalate/(R)-2-methylmalate dehydratase small subunit: leuD, HAP48_0044355.
(3) (2R,3S)-3-Isopropylmalate => 4-Methyl-2-oxopentanoate. (2R,3S)-3-Isopropylmalate + NAD+ <=> (2S)-2-Isopropyl-3-oxosuccinate + NADH + H+ (R04426, EC 1.1.1.85). Catalysed by 3-isopropylmalate dehydrogenase: leuB (HAP48_0007470), leuB (HAP48_0014455), HAP48_0029835. Then: 4-Methyl-2-oxopentanoate + CO2 <=> (2S)-2-Isopropyl-3-oxosuccinate (R01652). Non-enzymatic.

Isoleucine biosynthesis, pyruvate => 2-oxobutanoate (module M00535, partly present)
(1) Pyruvate => (R)-2-Methylmalate. Reaction R07399. No gene is listed for this step.
(2) (R)-2-Methylmalate => 2-Methylmaleate. (R)-2-Methylmalate <=> 2-Methylmaleate + H2O (R03896, EC 4.2.1.35). Catalysed by 3-isopropylmalate/(R)-2-methylmalate dehydratase large subunit: leuC, HAP48_0044350; 3-isopropylmalate/(R)-2-methylmalate dehydratase small subunit: leuD, HAP48_0044355.
(3) 2-Methylmaleate => D-erythro-3-Methylmalate. 2-Methylmaleate + H2O <=> D-erythro-3-Methylmalate (R03898, EC 4.2.1.35). Catalysed by 3-isopropylmalate/(R)-2-methylmalate dehydratase large subunit: leuC, HAP48_0044350; 3-isopropylmalate/(R)-2-methylmalate dehydratase small subunit: leuD, HAP48_0044355.
(4) D-erythro-3-Methylmalate => 2-Oxobutanoate. 2-Oxobutanoate + CO2 + NADH + H+ <=> D-erythro-3-Methylmalate + NAD+ (R00994, EC 1.1.1.85). Catalysed by 3-isopropylmalate dehydrogenase: leuB, HAP48_0029835.

Further reactions
* L-Aspartate => 4-Phospho-L-aspartate. ATP + L-Aspartate <=> ADP + 4-Phospho-L-aspartate (R00480, EC 2.7.2.4). Catalysed by aspartate kinase: HAP48_0017590, HAP48_0040115.
* 4-Phospho-L-aspartate => L-Aspartate 4-semialdehyde. L-Aspartate 4-semialdehyde + Orthophosphate + NADP+ <=> 4-Phospho-L-aspartate + NADPH + H+ (R02291, EC 1.2.1.11). Catalysed by aspartate-semialdehyde dehydrogenase: HAP48_0014440, HAP48_0038810.
* Links 2-Oxoglutarate + L-Phenylalanine and L-Glutamate + Phenylpyruvate. L-Phenylalanine + 2-Oxoglutarate <=> Phenylpyruvate + L-Glutamate (R00694, EC 2.6.1.1). Catalysed by aspartate aminotransferase: HAP48_0008860, HAP48_0010245.
* Links 2-Oxoglutarate + L-Tyrosine and L-Glutamate + 3-(4-Hydroxyphenyl)pyruvate. L-Tyrosine + 2-Oxoglutarate <=> 3-(4-Hydroxyphenyl)pyruvate + L-Glutamate (R00734, EC 2.6.1.1). Catalysed by aspartate aminotransferase: HAP48_0008860, HAP48_0010245.
* 2-Oxoglutarate => Succinyl-CoA. 2 Reduced ferredoxin + Succinyl-CoA + CO2 + 2 H+ <=> 2 Oxidized ferredoxin + 2-Oxoglutarate + CoA (R01197, EC 1.2.7.11, 1.2.7.3). Catalysed by 2-oxoglutarate/2-oxoacid ferredoxin oxidoreductase subunit alpha: HAP48_0003665; 2-oxoglutarate/2-oxoacid ferredoxin oxidoreductase subunit beta: HAP48_0003670.
* 2-Oxoglutarate => Succinyl-CoA. 2-Oxoglutarate + CoA + NAD+ <=> Succinyl-CoA + CO2 + NADH + H+ (R08549, EC 1.2.1.105). Catalysed by 2-oxoglutarate dehydrogenase E1 component: HAP48_0014165; dihydrolipoyl dehydrogenase: lpdA (HAP48_0008200), lpdA (HAP48_0014150), lpdA (HAP48_0040045); 2-oxoglutarate dehydrogenase E2 component (dihydrolipoamide succinyltransferase): odhB (HAP48_0014160).
* 2-Oxoadipate => Glutaryl-CoA. 2-Oxoadipate + CoA + NAD+ <=> Glutaryl-CoA + CO2 + NADH + H+ (R01933, EC 1.2.1.-). Catalysed by dihydrolipoyl dehydrogenase: lpdA; 2-oxoglutarate dehydrogenase E2 component (dihydrolipoamide succinyltransferase): odhB.
* 2-Oxoadipate <=> L-2-Aminoadipate. L-2-Aminoadipate + 2-Oxoglutarate <=> 2-Oxoadipate + L-Glutamate (R01939, EC 2.6.1.39). Catalysed by 2-aminoadipate transaminase: HAP48_0028825.
* Pyruvate => Acetyl-CoA. Pyruvate + CoA + NAD+ <=> Acetyl-CoA + CO2 + NADH + H+ (R00209, EC 1.2.1.104). Catalysed by pyruvate dehydrogenase E1 component subunit alpha: pdhA (HAP48_0040075); pyruvate dehydrogenase E1 component subunit beta: HAP48_0040070; pyruvate dehydrogenase E1 component: aceE (HAP48_0008210), HAP48_0029995; dihydrolipoyl dehydrogenase: lpdA; pyruvate dehydrogenase E2 component (dihydrolipoyllysine-residue acetyltransferase): HAP48_0008205, HAP48_0040060.
* Pyruvate => Acetyl-CoA. 2 Reduced ferredoxin + Acetyl-CoA + CO2 + 2 H+ <=> 2 Oxidized ferredoxin + Pyruvate + CoA (R01196, EC 1.2.7.11). Catalysed by 2-oxoglutarate/2-oxoacid ferredoxin oxidoreductase subunit alpha: HAP48_0003665; 2-oxoglutarate/2-oxoacid ferredoxin oxidoreductase subunit beta: HAP48_0003670.
* 3-Methyl-2-oxobutanoic acid => 2-Methylpropanoyl-CoA. 3-Methyl-2-oxobutanoic acid + CoA + NAD+ <=> 2-Methylpropanoyl-CoA + CO2 + NADH + H+ (R01210, EC 1.2.1.25). Catalysed by dihydrolipoyl dehydrogenase: lpdA.
* 2-Oxobutanoate <=> (S)-2-Aminobutanoate. (S)-2-Aminobutanoate + 2-Oxoglutarate <=> 2-Oxobutanoate + L-Glutamate (R10991, EC 2.6.1.42). Catalysed by branched-chain amino acid aminotransferase: HAP48_0022400.
* (S)-3-Methyl-2-oxopentanoic acid => (S)-2-Methylbutanoyl-CoA. (S)-3-Methyl-2-oxopentanoic acid + CoA + NAD+ <=> (S)-2-Methylbutanoyl-CoA + CO2 + NADH + H+ (R03171, EC 1.2.1.25). Catalysed by dihydrolipoyl dehydrogenase: lpdA.
* Oxaloacetate <=> L-Aspartate. L-Aspartate + 2-Oxoglutarate <=> Oxaloacetate + L-Glutamate (R00355, EC 2.6.1.1). Catalysed by aspartate aminotransferase: HAP48_0008860, HAP48_0010245.
* alpha-Isopropylmalate => (2R,3S)-3-Isopropylmalate. (2R,3S)-3-Isopropylmalate <=> alpha-Isopropylmalate (R10170, EC 4.2.1.33). Catalysed by 3-isopropylmalate/(R)-2-methylmalate dehydratase large subunit: leuC, HAP48_0044350; 3-isopropylmalate/(R)-2-methylmalate dehydratase small subunit: leuD, HAP48_0044355.
* (2R,3S)-3-Isopropylmalate => 4-Methyl-2-oxopentanoate. (2R,3S)-3-Isopropylmalate + NAD+ <=> 4-Methyl-2-oxopentanoate + CO2 + NADH + H+ (R10052, EC 1.1.1.85). Catalysed by 3-isopropylmalate dehydrogenase: leuB, HAP48_0029835.
* 4-Methyl-2-oxopentanoate <=> L-Leucine. L-Leucine + 2-Oxoglutarate <=> 4-Methyl-2-oxopentanoate + L-Glutamate (R01090, EC 2.6.1.42). Catalysed by branched-chain amino acid aminotransferase: HAP48_0022400.
* 4-Methyl-2-oxopentanoate => 3-Methylbutanoyl-CoA. 4-Methyl-2-oxopentanoate + CoA + NAD+ <=> 3-Methylbutanoyl-CoA + CO2 + NADH + H+ (R01651, EC 1.2.1.25). Catalysed by dihydrolipoyl dehydrogenase: lpdA.
* L-Alanine <=> Pyruvate. L-Alanine + Glyoxylate <=> Pyruvate + Glycine (R00369, EC 2.6.1.44, 2.6.1.-). Catalysed by alanine-glyoxylate transaminase / serine-glyoxylate transaminase / serine-pyruvate transaminase: HAP48_0013775, HAP48_0047760, HAP48_0047770; 2-aminoadipate transaminase: HAP48_0028825.
* 2-(2'-Methylthio)ethylmalic acid <=> 3-(2'-Methylthio)ethylmalic acid (R08620, EC 4.2.1.170). Catalysed by 3-isopropylmalate/(R)-2-methylmalate dehydratase large subunit: leuC, HAP48_0044350.
* Links 2-Oxo-5-methylthiopentanoic acid and Homomethionine. 2-Oxo-5-methylthiopentanoic acid + L-Amino acid <=> Homomethionine + 2-Oxo acid (R08622, EC 2.6.1.-). Catalysed by branched-chain amino acid aminotransferase: HAP48_0022400.
* 2-(3'-Methylthio)propylmalic acid <=> 3-(3'-Methylthio)propylmalic acid (R08624, EC 4.2.1.170). Catalysed by 3-isopropylmalate/(R)-2-methylmalate dehydratase large subunit: leuC, HAP48_0044350.
* Links 2-Oxo-6-methylthiohexanoic acid and Dihomomethionine. 2-Oxo-6-methylthiohexanoic acid + L-Amino acid <=> Dihomomethionine + 2-Oxo acid (R08626, EC 2.6.1.-). Catalysed by branched-chain amino acid aminotransferase: HAP48_0022400.
* 2-(4'-Methylthio)butylmalic acid <=> 3-(4'-Methylthio)butylmalic acid (R08628, EC 4.2.1.170). Catalysed by 3-isopropylmalate/(R)-2-methylmalate dehydratase large subunit: leuC, HAP48_0044350.
* 2-(5'-Methylthio)pentylmalic acid <=> 3-(5'-Methylthio)pentylmalic acid (R08634, EC 4.2.1.170). Catalysed by 3-isopropylmalate/(R)-2-methylmalate dehydratase large subunit: leuC, HAP48_0044350.
* 2-(6'-Methylthio)hexylmalic acid <=> 3-(6'-Methylthio)hexylmalic acid (R08641, EC 4.2.1.170). Catalysed by 3-isopropylmalate/(R)-2-methylmalate dehydratase large subunit: leuC, HAP48_0044350.
* 2-(7'-Methylthio)heptylmalic acid <=> 3-(7'-Methylthio)heptylmalic acid (R08645, EC 4.2.1.170). Catalysed by 3-isopropylmalate/(R)-2-methylmalate dehydratase large subunit: leuC, HAP48_0044350.

Modules complete in this genome
* Valine/isoleucine biosynthesis, pyruvate => valine / 2-oxobutanoate => isoleucine (M00019)
* Ornithine biosynthesis, glutamate => ornithine (M00028)
* Citrate cycle, first carbon oxidation, oxaloacetate => 2-oxoglutarate (M00010)
* Citrate cycle, second carbon oxidation, 2-oxoglutarate => oxaloacetate (M00011)
* Leucine biosynthesis, 2-oxoisovalerate => 2-oxoisocaproate (M00432)
* Pyruvate oxidation, pyruvate => acetyl-CoA (M00307)
